Central Metabolism in an organism or community that the file does not name
Subsystem of SRR9205925.asm1 (Gibbons-Lab/2021_microbiome_course_data), a genome-scale metabolic model of an organism or community that the file does not name. It holds 7 reactions and 8 genes.
The model file names no subsystems; reactions are grouped by the subsystem or pathway that their identifiers have in BiGG, VMH, KEGG or MetaCyc, so a group may be only a fragment of its pathway.

- 3-Hydroxypropanal + H+ + NADH <=> 1,3-Propanediol + NAD+ in the cytosol. 1,3-propanediol dehydrogenase (EC 1.1.1.202), encoded by k141_31_22. Rhea 23188, 23189; KEGG R03119; MetaNetX MNXR94691.
- Butanoyl-CoA <=> Isobutyryl-CoA in the cytosol. Isobutyryl-CoA mutase (EC 5.4.99.13), encoded by k141_133_255. Rhea 13141, 13142; KEGG R01181; MetaNetX MNXR100777.
- Myo-Inositol + NAD+ => 2-Inosose + H+ + NADH in the cytosol. Inositol 2-dehydrogenase (EC 1.1.1.18), encoded by k141_94_120. Rhea 16949, 16950; KEGG R01183; MetaNetX MNXR100842.
- Acetoacetate + Succinyl-CoA <=> Acetoacetyl-CoA + Succinate in the cytosol. 3-oxoacid CoA-transferase (Succinyl-CoA: acetoacetate) (EC 2.8.3.5), encoded by k141_18_34. Rhea 25480, 25481; KEGG R00410; MetaNetX MNXR102148.
- 2 H+ [periplasm] + Menaquinone 8 [cytosol] + Succinate [cytosol] => Fumarate [cytosol] + 2 H+ [cytosol] + Menaquinol 8 [cytosol]. Fumarate reductase / succinate dehydrogenase (irreversible) (periplasmic, membrane potential dissipating), encoded by k141_30_94 and k141_30_95 and k141_30_96. MetaNetX MNXR99638.
- ATP + Phosphate + Pyruvate => AMP + H+ + Phosphoenolpyruvate + Diphosphate in the cytosol. Pyruvate,phosphate dikinase. (EC 2.7.9.1), encoded by k141_104_42. Rhea 10756, 10757; KEGG R00206; MetaNetX MNXR103107.
- Vinylacetyl-CoA <=> Crotonoyl-CoA in the cytosol. Vinylacetyl-CoA Delta-isomerase (EC 5.3.3.3), no gene assigned. Rhea 10572, 10573; KEGG R03031; MetaNetX MNXR105181.

Genes: k141_31_22, k141_30_94, k141_30_95, k141_30_96, k141_133_255, k141_94_120, k141_18_34, k141_104_42